One subsystem of AGORA2 Escherichia coli PA4, a genome-scale metabolic model of Escherichia coli PA4, version 2.01: 6 reactions and 3 genes.

reaction | equation | compartment | EC | gene rule | PMID
carbamate hydro-lyase | Cyanate + H2O -> Carbamate | cytosol | 4.2.1.104 | BC47_RS23180 | -
carbamate hydro-lyase | Carbamate + 2 H+ <-> CO2 + Ammonium | cytosol | 4.2.1.104 | BC47_RS23180 | -
Cyanate C-N-lyase | Cyanate + H+ + Bicarbonate <-> Carbamate + CO2 | cytosol | - | BC47_RS23180 | -
nitric oxide dioxygenase | NADH + 2 Nitric oxide + 2 O2 -> H+ + NAD+ + 2 Nitrate | cytosol | 1.14.12.17 | 1005489.3.3459_88.peg | -
nitric oxide dioxygenase | NADPH + 2 Nitric oxide + 2 O2 -> H+ + NADP+ + 2 Nitrate | cytosol | 1.14.12.17 | 1005489.3.3459_88.peg | -
Ureidoglycolate hydrolase | H2O + 2 H+ + (-)-Ureidoglycolate -> CO2 + glyoxylate + 2 Ammonium | cytosol | 3.5.3.19 | BC47_RS22325 | -

Subsystem: Nitrogen metabolism